all_models_refined (auz107/DS_Lab): Fatty acid biosynthesis
Organism: Clostridium beijerinckii
4 reactions and 6 genes.

- ACP + accoa -> acACP + coa in the cytosol. Acetyl-CoA ACP transacylase (EC 2.3.1.-, 2.3.1.179, 2.3.1.180), encoded by Cbei_1068.
- accoa + carbbiocarbcprot <-> biocprot + malcoa in the cytosol. ACCOACDL, encoded by Cbei_1077 or Cbei_2754.
- atp + biocprot + hco3 -> adp + carbbiocarbcprot + h + pi in the cytosol. BTNCC, encoded by Cbei_1075 or Cbei_2754.
- ACP + malcoa <-> coa + malACP in the cytosol. Malonyl-CoA-ACP transacylase (EC 2.3.1.-, 2.3.1.0, 2.3.1.39), encoded by Cbei_1070 or Cbei_0257.

Genes: Cbei_1077, Cbei_2754, Cbei_1068, Cbei_1075, Cbei_1070, Cbei_0257